Tyrosine metabolism in an organism or community that the file does not name
Subsystem of Mergem of iABA974 (mergem v1.1.0) (AzizBenA/iABA974_SoF1_GEM), a genome-scale metabolic model of an organism or community that the file does not name. It holds 5 reactions and 4 genes.
The model file names no subsystems; reactions are grouped by the subsystem or pathway that their identifiers have in BiGG, VMH, KEGG or MetaCyc, so a group may be only a fragment of its pathway.

reaction | equation | compartment | EC | gene rule | PMID
Homogentisateoxygen 1 2 oxidoreductase  decyclizing | Homogentisate + O2 -> 4 Maleylacetoacetate + H+ | cytosol | 1.13.11.5 | - | -
Maleylacetoacetate isomerase | 4 Maleylacetoacetate -> 4 Fumarylacetoacetate | cytosol | 5.2.1.2 | - | -
Fumarylacetoacetase | 4 Fumarylacetoacetate + H2O -> Acetoacetate + Fumarate + H+ | cytosol | 3.7.1.2 | - | -
2-hydroxyhepta-2,4-diene-1,7-dioate isomerase | 2-Hydroxyhepta-2-4-dienedioate <-> 2-Oxohept-3-ene-1,7-dioate | cytosol | - | AAFOLC_07215 or AAFOLC_08715 or AAFOLC_16100 | -
2-oxo-hept-3-ene-1,7-dioate hydratase | 2-Oxohept-3-ene-1,7-dioate + H2O -> 2,4-Dihydroxyhept-2-enedioate | cytosol | 4.2.1.- | AAFOLC_18640 | -

Genes: AAFOLC_07215, AAFOLC_08715, AAFOLC_16100, AAFOLC_18640